# Metabolic pathways - Paenarthrobacter sp. YJN-D (part 6 of 7)
KEGG pathway payn01100
Organism: Paenarthrobacter sp. YJN-D (Prokaryotes > Bacteria > Actinomycetota > Paenarthrobacter)
Derived from the reference map by orthology, which does not show that the pathway is active here.
Only part of this genome's gene assignments is listed here.

Further reactions
  beta-D-Glucose <=> beta-D-Glucose 6-phosphate. Polyphosphate + beta-D-Glucose <=> Polyphosphate + beta-D-Glucose 6-phosphate (R02187, EC 2.7.1.63). Catalysed by polyphosphate glucokinase: HMI60_01290.
  CTP <=> CMP. CTP + H2O <=> CMP + Diphosphate (R00515, EC 3.6.1.-). Catalysed by nucleoside triphosphate pyrophosphatase: maf (HMI60_10835).
  CMP <=> Cytidine. CMP + H2O <=> Cytidine + Orthophosphate (R00511, EC 3.1.3.5). Catalysed by 5'-nucleotidase: HMI60_07975; 5'-nucleotidase: HMI60_06615.
  Cytidine <=> Uridine. Cytidine + H2O <=> Uridine + Ammonia (R01878, EC 3.5.4.5). Catalysed by cytidine deaminase: HMI60_10125.
  Uridine <=> Uracil. Uridine + H2O <=> Uracil + D-Ribose (R01080, EC 3.2.2.3). Catalysed by inosine/uridine nucleosidase: HMI60_17625.
  Uracil <=> Cytosine. Cytosine + H2O <=> Uracil + Ammonia (R00974, EC 3.5.4.1). Catalysed by cytosine/creatinine deaminase: HMI60_09470.
  CMP <=> Cytidine. ATP + Cytidine <=> ADP + CMP (R00513, EC 2.7.1.48). Catalysed by uridine kinase: HMI60_09780.
  CMP <=> Cytidine. UTP + Cytidine <=> UDP + CMP (R00516). Catalysed by uridine kinase: HMI60_09780.
  CMP <=> Cytidine. GTP + Cytidine <=> GDP + CMP (R00517, EC 2.7.1.48). Catalysed by uridine kinase: HMI60_09780.
  CMP <=> Cytidine. dATP + Cytidine <=> dADP + CMP (R01548). Catalysed by uridine kinase: HMI60_09780.
  CMP <=> Cytidine. dGTP + Cytidine <=> dGDP + CMP (R02091). Catalysed by uridine kinase: HMI60_09780.
  CMP <=> Cytidine. dCTP + Cytidine <=> dCDP + CMP (R02371). Catalysed by uridine kinase: HMI60_09780.
  CMP <=> Cytidine. dUTP + Cytidine <=> dUDP + CMP (R02372). Catalysed by uridine kinase: HMI60_09780.
  CDP <=> CMP. ATP + CMP <=> ADP + CDP (R00512, EC 2.7.4.25). Catalysed by CMP/dCMP kinase: cmk (HMI60_00990).
  dCTP <=> dUTP. dCTP + H2O <=> dUTP + Ammonia (R02325, EC 3.5.4.13). Catalysed by dCTP deaminase: HMI60_17820.
  dUDP <=> dUMP. ATP + dUMP <=> ADP + dUDP (R02098, EC 2.7.4.9). Catalysed by dTMP kinase: HMI60_08130, HMI60_16725.
  Cadaverine <=> 5-Aminopentanal. Cadaverine + H2O + Oxygen <=> 5-Aminopentanal + Ammonia + Hydrogen peroxide (R06740, EC 1.4.3.21). Catalysed by primary-amine oxidase: HMI60_17515, HMI60_20650.
  L-Serine <=> D-Serine (R00589, EC 5.1.1.10). Catalysed by amino-acid racemase: alr.
  L-Serine <=> Dehydroalanine. L-Serine <=> Dehydroalanine + H2O (R00590, EC 4.3.1.17). Catalysed by L-serine dehydratase: HMI60_01930, HMI60_08730, HMI60_18565, HMI60_19235.
  L-Serine <=> L-Cysteine. L-Serine + Hydrogen sulfide <=> L-Cysteine + H2O (R00891, EC 4.2.1.22). Catalysed by cystathionine beta-synthase: HMI60_14750, HMI60_17680.
  L-Serine <=> 5,10-Methylenetetrahydromethanopterin. L-Serine + 5,6,7,8-Tetrahydromethanopterin <=> 5,10-Methylenetetrahydromethanopterin + Glycine + H2O (R09099, EC 2.1.2.1). Catalysed by glycine hydroxymethyltransferase: HMI60_09980, HMI60_18540, HMI60_19240.
  D-Glycerate <=> 2-Hydroxy-3-oxopropanoate. D-Glycerate + NAD+ <=> 2-Hydroxy-3-oxopropanoate + NADH + H+ (R01745, EC 1.1.1.60). Catalysed by 2-hydroxy-3-oxopropionate reductase: HMI60_04545, HMI60_16880.
  D-Glycerate <=> 2-Hydroxy-3-oxopropanoate. D-Glycerate + NADP+ <=> 2-Hydroxy-3-oxopropanoate + NADPH + H+ (R01747, EC 1.1.1.60). Catalysed by 2-hydroxy-3-oxopropionate reductase: HMI60_04545, HMI60_16880.
  Chitobiose <=> N-Acetyl-D-glucosamine. Chitobiose + H2O <=> 2 N-Acetyl-D-glucosamine (R00022, EC 3.2.1.52). Catalysed by beta-N-acetylhexosaminidase: HMI60_13295, HMI60_19695; hexosaminidase: HMI60_08375.
  Uroporphyrinogen I <=> Coproporphyrinogen I. Uroporphyrinogen I <=> Coproporphyrinogen I + 4 CO2 (R04972, EC 4.1.1.37). Catalysed by uroporphyrinogen decarboxylase: hemE.
  Heme <=> Heme O. Heme + H2O + trans,trans-Farnesyl diphosphate <=> Heme O + Diphosphate (R07411, EC 2.5.1.141). Catalysed by heme o synthase: HMI60_02910.
  Heme O <=> Heme A. Heme O + H2O + 2 Acceptor <=> Heme A + 2 Reduced acceptor (R07412, EC 1.17.99.9). Catalysed by heme a synthase: HMI60_02935.
  Hydroxyproline <=> L-1-Pyrroline-3-hydroxy-5-carboxylate. Hydroxyproline + NAD+ <=> L-1-Pyrroline-3-hydroxy-5-carboxylate + NADH + H+ (R03291, EC 1.5.1.2). Catalysed by pyrroline-5-carboxylate reductase: HMI60_16000.
  Hydroxyproline <=> L-1-Pyrroline-3-hydroxy-5-carboxylate. Hydroxyproline + NADP+ <=> L-1-Pyrroline-3-hydroxy-5-carboxylate + NADPH + H+ (R03293, EC 1.5.1.2). Catalysed by pyrroline-5-carboxylate reductase: HMI60_16000.
  alpha-D-Ribose 1-phosphate <=> D-Ribose 5-phosphate (R01057, EC 5.4.2.2). Catalysed by phosphoglucomutase: HMI60_00600.
  UMP <=> UTP. UTP + H2O <=> UMP + Diphosphate (R00662, EC 3.6.1.-). Catalysed by nucleoside triphosphate pyrophosphatase: maf.
  UMP <=> Uridine. UMP + H2O <=> Uridine + Orthophosphate (R00963, EC 3.1.3.5). Catalysed by 5'-nucleotidase: HMI60_07975; 5'-nucleotidase: HMI60_06615.
  UMP <=> Uracil. UMP + Diphosphate <=> Uracil + 5-Phospho-alpha-D-ribose 1-diphosphate (R00966, EC 2.4.2.9). Catalysed by uracil phosphoribosyltransferase: upp (HMI60_07760); pyrimidine operon attenuation protein / uracil phosphoribosyltransferase: pyrR (HMI60_03810).
  UMP <=> Uridine. UTP + Uridine <=> UDP + UMP (R00967). Catalysed by uridine kinase: HMI60_09780.
  UMP <=> Uridine. GTP + Uridine <=> GDP + UMP (R00968, EC 2.7.1.48). Catalysed by uridine kinase: HMI60_09780.
  UMP <=> Uridine. ITP + Uridine <=> IDP + UMP (R00970). Catalysed by uridine kinase: HMI60_09780.
  UMP <=> Uridine. dGTP + Uridine <=> dGDP + UMP (R01880). Catalysed by uridine kinase: HMI60_09780.
  UMP <=> Uridine. dTTP + Uridine <=> dTDP + UMP (R02097). Catalysed by uridine kinase: HMI60_09780.
  UMP <=> Uridine. dCTP + Uridine <=> dCDP + UMP (R02327). Catalysed by uridine kinase: HMI60_09780.
  UMP <=> Uridine. dUTP + Uridine <=> dUDP + UMP (R02332). Catalysed by uridine kinase: HMI60_09780.
  Thiamin diphosphate <=> Thiamin monophosphate. Thiamin diphosphate + H2O <=> Thiamin monophosphate + Orthophosphate (R00615, EC 3.6.1.-). Catalysed by ribosome biogenesis GTPase / thiamine phosphate phosphatase: HMI60_12740, rsgA.
  Thiamin diphosphate <=> Thiamin triphosphate. Thiamin diphosphate + ADP <=> Thiamin triphosphate + AMP (R11319, EC 2.7.4.3). Catalysed by adenylate kinase: HMI60_14200, HMI60_16550.
  1-Phosphatidyl-D-myo-inositol <=> Inositol 1-phosphate. 1-Phosphatidyl-D-myo-inositol + H2O <=> Inositol 1-phosphate + 1,2-Diacyl-sn-glycerol (R03332, EC 3.1.4.3). Catalysed by phospholipase C: HMI60_14735.
  Inositol 1-phosphate <=> myo-Inositol. Inositol 1-phosphate + H2O <=> myo-Inositol + Orthophosphate (R01185, EC 3.1.3.25). Catalysed by myo-inositol-1(or 4)-monophosphatase: HMI60_09000, HMI60_10955.
  myo-Inositol <=> 2,4,6/3,5-Pentahydroxycyclohexanone. myo-Inositol + NAD+ <=> 2,4,6/3,5-Pentahydroxycyclohexanone + NADH + H+ (R01183, EC 1.1.1.18). Catalysed by myo-inositol 2-dehydrogenase / D-chiro-inositol 1-dehydrogenase: HMI60_05835, HMI60_05845, HMI60_09110, HMI60_09160, HMI60_17385.
  2,4,6/3,5-Pentahydroxycyclohexanone <=> 3D-3,5/4-Trihydroxycyclohexane-1,2-dione. 2,4,6/3,5-Pentahydroxycyclohexanone <=> 3D-3,5/4-Trihydroxycyclohexane-1,2-dione + H2O (R02782, EC 4.2.1.44). Catalysed by inosose dehydratase: HMI60_08040, HMI60_09105.
  3D-3,5/4-Trihydroxycyclohexane-1,2-dione <=> 5-Deoxy-D-glucuronate. 3D-3,5/4-Trihydroxycyclohexane-1,2-dione + H2O <=> 5-Deoxy-D-glucuronate (R08603, EC 3.7.1.22). Catalysed by 3D-(3,5/4)-trihydroxycyclohexane-1,2-dione acylhydrolase (decyclizing): iolD (HMI60_09095).
  5-Deoxy-D-glucuronate <=> 2-Deoxy-5-keto-D-gluconic acid (R08503, EC 5.3.1.30). Catalysed by 5-deoxy-glucuronate isomerase: iolB (HMI60_09120).
  4-Hydroxybenzoate <=> 3,4-Dihydroxybenzoate. 4-Hydroxybenzoate + Oxygen + NADPH + H+ <=> 3,4-Dihydroxybenzoate + NADP+ + H2O (R01298, EC 1.14.13.2). Catalysed by p-hydroxybenzoate 3-monooxygenase: HMI60_19145.
  2-Polyprenyl-6-methoxy-1,4-benzoquinone <=> 2-Polyprenyl-3-methyl-6-methoxy-1,4-benzoquinone. 2-Polyprenyl-6-methoxy-1,4-benzoquinone + S-Adenosyl-L-methionine <=> 2-Polyprenyl-3-methyl-6-methoxy-1,4-benzoquinone + S-Adenosyl-L-homocysteine (R08774). Catalysed by demethylmenaquinone methyltransferase / 2-methoxy-6-polyprenyl-1,4-benzoquinol methylase: HMI60_15095.
  Links Ubiquinol and Ubiquinone. 2 Ubiquinol + Oxygen + 4 H+ <=> 2 Ubiquinone + 2 H2O + 4 H+ (R11325, EC 7.1.1.7). Catalysed by cytochrome bd ubiquinol oxidase subunit I: HMI60_01450; cytochrome bd ubiquinol oxidase subunit II: cydB (HMI60_01455).
  L-Homocysteine <=> L-Methionine. S-Methyl-L-methionine + L-Homocysteine <=> 2 L-Methionine (R11063, EC 2.1.1.10). Catalysed by homocysteine S-methyltransferase: mmuM (HMI60_15040).
  meso-2,6-Diaminoheptanedioate <=> UDP-N-acetylmuramoyl-L-alanyl-gamma-D-glutamyl-meso-2,6-diaminopimelate. ATP + UDP-N-acetylmuramoyl-L-alanyl-D-glutamate + meso-2,6-Diaminoheptanedioate <=> ADP + Orthophosphate + UDP-N-acetylmuramoyl-L-alanyl-gamma-D-glutamyl-meso-2,6-diaminopimelate (R02788, EC 6.3.2.13). Catalysed by UDP-N-acetylmuramoyl-L-alanyl-D-glutamate--2,6-diaminopimelate ligase: HMI60_01180.
  UDP-N-acetylmuramoyl-L-alanyl-gamma-D-glutamyl-meso-2,6-diaminopimelate <=> UDP-N-acetylmuramoyl-L-alanyl-D-glutamyl-6-carboxy-L-lysyl-D-alanyl-D-alanine. ATP + UDP-N-acetylmuramoyl-L-alanyl-gamma-D-glutamyl-meso-2,6-diaminopimelate + D-Alanyl-D-alanine <=> ADP + Orthophosphate + UDP-N-acetylmuramoyl-L-alanyl-D-glutamyl-6-carboxy-L-lysyl-D-alanyl-D-alanine (R04617, EC 6.3.2.10). Catalysed by UDP-N-acetylmuramoyl-tripeptide--D-alanyl-D-alanine ligase: HMI60_01185.
  UDP-N-acetylmuramoyl-L-alanyl-D-glutamyl-6-carboxy-L-lysyl-D-alanyl-D-alanine <=> Undecaprenyl-diphospho-N-acetylmuramoyl-L-alanyl-D-glutamyl-meso-2,6-diaminopimeloyl-D-alanyl-D-alanine. UDP-N-acetylmuramoyl-L-alanyl-D-glutamyl-6-carboxy-L-lysyl-D-alanyl-D-alanine + di-trans,poly-cis-Undecaprenyl phosphate <=> UMP + Undecaprenyl-diphospho-N-acetylmuramoyl-L-alanyl-D-glutamyl-meso-2,6-diaminopimeloyl-D-alanyl-D-alanine (R05630, EC 2.7.8.13). Catalysed by phospho-N-acetylmuramoyl-pentapeptide-transferase: HMI60_01190.
  Undecaprenyl-diphospho-N-acetylmuramoyl-L-alanyl-D-glutamyl-meso-2,6-diaminopimeloyl-D-alanyl-D-alanine <=> Undecaprenyl-diphospho-N-acetylmuramoyl-(N-acetylglucosamine)-L-alanyl-D-glutamyl-meso-2,6-diaminopimeloyl-D-alanyl-D-alanine. Undecaprenyl-diphospho-N-acetylmuramoyl-L-alanyl-D-glutamyl-meso-2,6-diaminopimeloyl-D-alanyl-D-alanine + UDP-N-acetyl-alpha-D-glucosamine <=> Undecaprenyl-diphospho-N-acetylmuramoyl-(N-acetylglucosamine)-L-alanyl-D-glutamyl-meso-2,6-diaminopimeloyl-D-alanyl-D-alanine + UDP (R05032, EC 2.4.1.227). Catalysed by UDP-N-acetylglucosamine--N-acetylmuramyl-(pentapeptide) pyrophosphoryl-undecaprenol N-acetylglucosamine transferase: murG (HMI60_01205).
  Sucrose <=> D-Glucose + D-Fructose. Sucrose + H2O <=> D-Fructose + D-Glucose (R00801, EC 3.2.1.20, 3.2.1.26). Catalysed by alpha-glucosidase: HMI60_08290, HMI60_08310, HMI60_14605; beta-fructofuranosidase: HMI60_01995, HMI60_08535, HMI60_15160.
  D-Glucose <=> Sucrose. D-Glucose + Levan <=> Sucrose + Levan (R05140, EC 2.4.1.10). Catalysed by levansucrase: HMI60_10790.
  alpha,alpha-Trehalose <=> D-Glucose. alpha,alpha-Trehalose + Orthophosphate <=> D-Glucose + beta-D-Glucose 1-phosphate (R02727, EC 2.4.1.64). Catalysed by alpha,alpha-trehalose phosphorylase: HMI60_05715.
  UDP-glucose <=> alpha,alpha'-Trehalose 6-phosphate. UDP-glucose + alpha-D-Glucose 6-phosphate <=> UDP + alpha,alpha'-Trehalose 6-phosphate (R02737, EC 2.4.1.15). Catalysed by trehalose 6-phosphate synthase: HMI60_08390.
  alpha,alpha'-Trehalose 6-phosphate <=> alpha,alpha-Trehalose. alpha,alpha'-Trehalose 6-phosphate + H2O <=> alpha,alpha-Trehalose + Orthophosphate (R02778, EC 3.1.3.12). Catalysed by trehalose 6-phosphate phosphatase: otsB (HMI60_08385).
  Cellobiose <=> D-Glucose. Cellobiose + H2O <=> 2 D-Glucose (R00306, EC 3.2.1.21). Catalysed by beta-glucosidase: HMI60_07060, HMI60_19515; beta-glucosidase: HMI60_14310.
  Cellodextrin <=> Cellobiose. Cellodextrin + (n-2) H2O <=> (n-2) D-Glucose + Cellobiose (R02887, EC 3.2.1.21). Catalysed by beta-glucosidase: HMI60_07060, HMI60_19515; beta-glucosidase: HMI60_14310.
  beta-D-Glucoside <=> D-Glucose. beta-D-Glucoside + H2O <=> D-Glucose + ROH (R03527, EC 3.2.1.21). Catalysed by beta-glucosidase: HMI60_07060, HMI60_19515; beta-glucosidase: HMI60_14310.
  D-Glucuronolactone <=> D-Glucarate. D-Glucuronolactone + NAD+ + 2 H2O <=> D-Glucarate + NADH + H+ (R02957, EC 1.2.1.3). Catalysed by aldehyde dehydrogenase (NAD+): HMI60_02545.
  5-Dehydro-4-deoxy-D-glucarate <=> 2,5-Dioxopentanoate. 5-Dehydro-4-deoxy-D-glucarate <=> 2,5-Dioxopentanoate + H2O + CO2 (R02279, EC 4.2.1.41). Catalysed by 5-dehydro-4-deoxyglucarate dehydratase: HMI60_15940.
  L-Xylulose <=> L-Xylulose 1-phosphate. ATP + L-Xylulose <=> ADP + L-Xylulose 1-phosphate (R01902, EC 2.7.1.5). Catalysed by rhamnulokinase: HMI60_18035.
  L-Arabinose <=> L-Ribulose (R01761, EC 5.3.1.4). Catalysed by L-arabinose isomerase: araA (HMI60_17945).
  O-Succinyl-L-homoserine <=> 2-Oxobutanoate. O-Succinyl-L-homoserine + H2O <=> 2-Oxobutanoate + Succinate + Ammonia (R00999, EC 2.5.1.48). Catalysed by cystathionine gamma-synthase: HMI60_08135, HMI60_14745.
  O-Succinyl-L-homoserine <=> L-Homocysteine. O-Succinyl-L-homoserine + Hydrogen sulfide <=> L-Homocysteine + Succinate (R01288, EC 2.5.1.48). Catalysed by cystathionine gamma-synthase: HMI60_08135, HMI60_14745.
  Indole-3-acetaldehyde <=> Indole-3-acetate. Indole-3-acetaldehyde + NAD+ + H2O <=> Indole-3-acetate + NADH + H+ (R02678, EC 1.2.1.3). Catalysed by aldehyde dehydrogenase (NAD+): HMI60_02545.
  (Indol-3-yl)acetamide <=> Indole-3-acetate. (Indol-3-yl)acetamide + H2O <=> Indole-3-acetate + Ammonia (R03096, EC 3.5.1.4). Catalysed by amidase: HMI60_00615, HMI60_08080, HMI60_20915.
  3-Oxoadipyl-CoA <=> 3-Oxoadipate. Succinyl-CoA + 3-Oxoadipate <=> Succinate + 3-Oxoadipyl-CoA (R02990, EC 2.8.3.6). Catalysed by 3-oxoadipate CoA-transferase, alpha subunit: HMI60_19420; 3-oxoadipate CoA-transferase, beta subunit: HMI60_19415.
  L-Formylkynurenine <=> Formylanthranilate. L-Formylkynurenine + H2O <=> Formylanthranilate + L-Alanine (R03936, EC 3.7.1.3). Catalysed by kynureninase: HMI60_02695.
  Anthranilate <=> L-Kynurenine. L-Kynurenine + H2O <=> Anthranilate + L-Alanine (R00987, EC 3.7.1.3). Catalysed by kynureninase: HMI60_02695.
  3-Hydroxyanthranilate <=> Cinnavalininate. 2 3-Hydroxyanthranilate + 4 Oxygen <=> Cinnavalininate + 2 Superoxide + 2 Hydrogen peroxide + 2 H+ (R02670, EC 1.11.1.6). Catalysed by catalase: HMI60_14865.
  Nicotinate D-ribonucleotide <=> Nicotinate. Nicotinate D-ribonucleotide + Diphosphate + ADP + Orthophosphate <=> Nicotinate + 5-Phospho-alpha-D-ribose 1-diphosphate + ATP + H2O + H+ (R01724, EC 6.3.4.21). Catalysed by nicotinate phosphoribosyltransferase: HMI60_12385.
  Nicotinate <=> Nicotinamide. Nicotinamide + H2O <=> Nicotinate + Ammonia (R01268, EC 3.5.1.19). Catalysed by nicotinamidase/pyrazinamidase: HMI60_12390.
  Nicotinate D-ribonucleotide <=> Deamino-NAD+. Deamino-NAD+ + H2O <=> AMP + Nicotinate D-ribonucleotide (R03004, EC 3.6.1.22). Catalysed by NAD+ diphosphatase: nudC (HMI60_13250).
  Nicotinate D-ribonucleotide <=> Nicotinate D-ribonucleoside. Nicotinate D-ribonucleotide + H2O <=> Nicotinate D-ribonucleoside + Orthophosphate (R03346, EC 3.1.3.5). Catalysed by 5'-nucleotidase: HMI60_07975; 5'-nucleotidase: HMI60_06615.
  Nicotinate D-ribonucleoside <=> Nicotinate. Nicotinate D-ribonucleoside + Orthophosphate <=> Nicotinate + alpha-D-Ribose 1-phosphate + H+ (R02295, EC 2.4.2.1). Catalysed by purine-nucleoside phosphorylase: HMI60_10795.
  NAD+ <=> NADP+. ATP + NAD+ <=> ADP + NADP+ (R00104, EC 2.7.1.23). Catalysed by NAD+ kinase: HMI60_00895.
  NAD+ <=> NADP+. NADPH + NAD+ + H+ <=> NADP+ + NADH + H+ (R13176, EC 7.1.1.1). Catalysed by proton-translocating NAD(P)+ transhydrogenase subunit alpha: HMI60_19305, HMI60_19310; proton-translocating NAD(P)+ transhydrogenase subunit beta: HMI60_19300.
  dGDP <=> dGTP. dGTP + Pyruvate <=> dGDP + Phosphoenolpyruvate (R01858, EC 2.7.1.40). Catalysed by pyruvate kinase: pyk.
  dGDP <=> dGMP. ATP + dGMP <=> ADP + dGDP (R02090, EC 2.7.4.8). Catalysed by guanylate kinase: gmk.
  dCDP <=> dCMP. ATP + dCMP <=> ADP + dCDP (R01665, EC 2.7.4.25). Catalysed by CMP/dCMP kinase: cmk.
  Links Enzyme N6-(lipoyl)lysine + 4-Methyl-2-oxopentanoate and [Dihydrolipoyllysine-residue (2-methylpropanoyl)transferase] S-(3-methylbutanoyl)dihydrolipoyllysine. 4-Methyl-2-oxopentanoate + Enzyme N6-(lipoyl)lysine <=> [Dihydrolipoyllysine-residue (2-methylpropanoyl)transferase] S-(3-methylbutanoyl)dihydrolipoyllysine + CO2 (R01702, EC 1.2.4.4). Catalysed by 2-oxoisovalerate dehydrogenase E1 component subunit alpha: pdhA, HMI60_12200; 2-oxoisovalerate dehydrogenase E1 component subunit beta: HMI60_11385, HMI60_12205, HMI60_15250, HMI60_18855.
  L-Alanine <=> Pyruvate. L-Alanine + NAD+ + H2O <=> Pyruvate + Ammonia + NADH + H+ (R00396, EC 1.4.1.1). Catalysed by alanine dehydrogenase: ald (HMI60_18750).
  L-Alanine <=> D-Alanine (R00401, EC 5.1.1.1). Catalysed by alanine racemase: alr (HMI60_09950), alr (HMI60_13975).
  2,3-Dihydroxytoluene <=> 2-Hydroxy-6-keto-2,4-heptadienoate. 2,3-Dihydroxytoluene + Oxygen <=> 2-Hydroxy-6-keto-2,4-heptadienoate (R04089, EC 1.13.11.2). Catalysed by catechol 2,3-dioxygenase: HMI60_04700.
  4-Guanidinobutanamide <=> 4-Guanidinobutanoate. 4-Guanidinobutanamide + H2O <=> 4-Guanidinobutanoate + Ammonia (R03180, EC 3.5.1.4). Catalysed by amidase: HMI60_00615, HMI60_08080, HMI60_20915.
  L-Arginine <=> D-Arginine (R00567, EC 5.1.1.10). Catalysed by amino-acid racemase: alr.
  Indole <=> L-Tryptophan. L-Serine + Indole <=> L-Tryptophan + H2O (R00674, EC 4.2.1.20). Catalysed by tryptophan synthase alpha chain: HMI60_01805; tryptophan synthase beta chain: trpB.
  3-Dehydroshikimate <=> Shikimate. Shikimate + NAD+ <=> 3-Dehydroshikimate + NADH + H+ (R06847, EC 1.1.1.24). Catalysed by quinate/shikimate dehydrogenase (NAD+): HMI60_13120, HMI60_19460.
  Pyridoxamine phosphate <=> Pyridoxamine. ATP + Pyridoxamine <=> ADP + Pyridoxamine phosphate (R02493, EC 2.7.1.35). Catalysed by pyridoxine kinase: HMI60_07475.
  D-Gluconic acid <=> D-Glucono-1,5-lactone. D-Glucono-1,5-lactone + H2O <=> D-Gluconic acid (R01519, EC 3.1.1.17). Catalysed by gluconolactonase: HMI60_06720.
  D-Gluconic acid <=> 6-Phospho-D-gluconate. ATP + D-Gluconic acid <=> ADP + 6-Phospho-D-gluconate (R01737, EC 2.7.1.12). Catalysed by gluconokinase: HMI60_06575, HMI60_13175.
  O-Phospho-L-serine <=> L-Cysteine. O-Phospho-L-serine + Hydrogen sulfide <=> L-Cysteine + Orthophosphate (R07274, EC 2.5.1.47). Catalysed by cysteine synthase: cysK, HMI60_12655.
  Thiamine <=> 5-(2-Hydroxyethyl)-4-methylthiazole + 4-Amino-5-hydroxymethyl-2-methylpyrimidine. Thiamine + H2O <=> 4-Amino-5-hydroxymethyl-2-methylpyrimidine + 5-(2-Hydroxyethyl)-4-methylthiazole + H+ (R02133, EC 3.5.99.2). Catalysed by thiaminase (transcriptional activator TenA): HMI60_06455.
  4-Amino-5-aminomethyl-2-methylpyrimidine <=> 4-Amino-5-hydroxymethyl-2-methylpyrimidine. 4-Amino-5-aminomethyl-2-methylpyrimidine + H2O <=> 4-Amino-5-hydroxymethyl-2-methylpyrimidine + Ammonia (R09993, EC 3.5.99.2). Catalysed by thiaminase (transcriptional activator TenA): HMI60_06455.
  Thymine <=> Thymidine. Thymidine + Orthophosphate <=> Thymine + 2-Deoxy-D-ribose 1-phosphate (R01570, EC 2.4.2.4). Catalysed by thymidine phosphorylase: HMI60_10130.
  Thymidine <=> dTMP. ATP + Thymidine <=> ADP + dTMP (R01567, EC 2.7.1.21). Catalysed by thymidine kinase: HMI60_01500.
  dTTP <=> dTMP. dTTP + H2O <=> dTMP + Diphosphate (R11323, EC 3.6.1.-). Catalysed by nucleoside triphosphate pyrophosphatase: maf.
  Thymidine <=> dTMP. dTMP + H2O <=> Thymidine + Orthophosphate (R01569, EC 3.1.3.5). Catalysed by 5'-nucleotidase: HMI60_07975; 5'-nucleotidase: HMI60_06615.
  3-Oxopimeloyl-CoA <=> Glutaryl-CoA. 3-Oxopimeloyl-CoA + CoA <=> Glutaryl-CoA + Acetyl-CoA (R05586, EC 2.3.1.16). Catalysed by acetyl-CoA acyltransferase: HMI60_01595.
  Biotin <=> Biotinyl-5'-AMP. ATP + Biotin <=> Diphosphate + Biotinyl-5'-AMP (R01074, EC 6.3.4.15). Catalysed by BirA family transcriptional regulator, biotin operon repressor / biotin---[acetyl-CoA-carboxylase] ligase: HMI60_10880.
  Biotinyl-5'-AMP <=> Holo-[carboxylase]. Biotinyl-5'-AMP + Apo-[carboxylase] <=> AMP + Holo-[carboxylase] (R05145, EC 6.3.4.15). Catalysed by BirA family transcriptional regulator, biotin operon repressor / biotin---[acetyl-CoA-carboxylase] ligase: HMI60_10880.
  (S)-Allantoin <=> (R)(-)-Allantoin (R03925, EC 5.1.99.3). Catalysed by allantoin racemase: HMI60_16275.
  (S)-Ureidoglycine <=> (S)-Ureidoglycolate. (S)-Ureidoglycine + H2O <=> (S)-Ureidoglycolate + Ammonia (R05554, EC 3.5.3.26). Catalysed by (S)-ureidoglycine aminohydrolase: HMI60_16385.
  Urea <=> HCO3-. Urea + 2 H2O <=> HCO3- + 2 Ammonia (R13420, EC 3.5.1.5). Catalysed by urease subunit alpha: ureC (HMI60_05190); urease subunit beta: HMI60_05185; urease subunit gamma: HMI60_05180.
  HCO3- <=> CO2. HCO3- + H+ <=> CO2 + H2O (R10092, EC 4.2.1.1). Catalysed by carbonic anhydrase: HMI60_10365, HMI60_16510.
  ADP-glucose <=> alpha-Maltose 1-phosphate. ADP-glucose + D-Glucose 1-phosphate <=> ADP + alpha-Maltose 1-phosphate (R11530, EC 2.4.1.342). Catalysed by alpha-maltose-1-phosphate synthase: glgA (HMI60_03135).
  alpha-Maltose 1-phosphate <=> Amylose. alpha-Maltose 1-phosphate + Amylose(n) <=> Orthophosphate + Amylose(n+2) (R09994, EC 2.4.99.16). Catalysed by starch synthase (maltosyl-transferring): HMI60_08245.
  Starch <=> Dextrin. Starch <=> Dextrin + Maltose (R02112, EC 3.2.1.1). Catalysed by maltose alpha-D-glucosyltransferase / alpha-amylase: treS (HMI60_08250).
  Maltodextrin <=> Maltose. Maltodextrin + H2O <=> Maltose (R11262, EC 3.2.1.1). Catalysed by maltose alpha-D-glucosyltransferase / alpha-amylase: treS.
  Maltose <=> D-Glucose. Maltose + H2O <=> 2 D-Glucose (R00028, EC 3.2.1.20). Catalysed by alpha-glucosidase: HMI60_08290, HMI60_08310, HMI60_14605.
  Maltose <=> alpha,alpha-Trehalose (R01557, EC 5.4.99.16). Catalysed by maltose alpha-D-glucosyltransferase / alpha-amylase: treS.
  4a-Hydroxytetrahydrobiopterin <=> Dihydrobiopterin. 4a-Hydroxytetrahydrobiopterin <=> Dihydrobiopterin + H2O (R04734, EC 4.2.1.96). Catalysed by 4a-hydroxytetrahydrobiopterin dehydratase: HMI60_13375.
  Tetrahydrobiopterin <=> 7,8-Dihydrobiopterin. Tetrahydrobiopterin + NADP+ <=> 7,8-Dihydrobiopterin + NADPH + H+ (R11765, EC 1.5.1.3). Catalysed by dihydrofolate reductase: HMI60_14515.
  Naringenin <=> Naringenin 7-O-beta-D-glucoside. Naringenin 7-O-beta-D-glucoside + H2O <=> Naringenin + beta-D-Glucose (R13081, EC 3.2.1.21). Catalysed by beta-glucosidase: HMI60_07060, HMI60_19515; beta-glucosidase: HMI60_14310.
  Tyramine <=> 4-Hydroxyphenylacetaldehyde. Tyramine + H2O + Oxygen <=> 4-Hydroxyphenylacetaldehyde + Ammonia + Hydrogen peroxide (R02382, EC 1.4.3.21). Catalysed by primary-amine oxidase: HMI60_17515, HMI60_20650.
  L-2,4-Diaminobutanoate <=> 1,3-Diaminopropane. L-2,4-Diaminobutanoate <=> 1,3-Diaminopropane + CO2 (R07650, EC 4.1.1.86). Catalysed by L-2,4-diaminobutyrate decarboxylase: HMI60_05480.
  1,3-Diaminopropane <=> 3-Aminopropanal. 1,3-Diaminopropane + Oxygen + H2O <=> 3-Aminopropanal + Ammonia + Hydrogen peroxide (R03139, EC 1.4.3.21). Catalysed by primary-amine oxidase: HMI60_17515, HMI60_20650.
  (S)-4-Hydroxymandelonitrile <=> Dhurrin. Dhurrin + H2O <=> (S)-4-Hydroxymandelonitrile + beta-D-Glucose (R10035, EC 3.2.1.21). Catalysed by beta-glucosidase: HMI60_07060, HMI60_19515; beta-glucosidase: HMI60_14310.
  Galactosylceramide <=> GM4. Galactosylceramide + N-Acetylneuraminate <=> GM4 + H2O (R04018, EC 3.2.1.18). Catalysed by sialidase-1: HMI60_07005, HMI60_17050.
  Galactosylceramide <=> Sulfatide. Sulfatide + H2O <=> Galactosylceramide + Sulfate (R04856, EC 3.1.6.1). Catalysed by arylsulfatase: HMI60_01320.
  Reduced FMN <=> FMN. Reduced FMN + NADP+ <=> FMN + NADPH + H+ (R05706, EC 1.5.1.38). Catalysed by FMN reductase: HMI60_19885.
  2-Hydroxyhepta-2,4-dienedioate <=> 2,4-Dihydroxyhept-2-enedioate. 2-Hydroxyhepta-2,4-dienedioate + H2O <=> 2,4-Dihydroxyhept-2-enedioate (R06897, EC 4.2.1.-). Catalysed by 2-oxo-hept-3-ene-1,7-dioate hydratase: hpaH (HMI60_18970).
  2-Oxohept-3-enedioate <=> 2,4-Dihydroxyhept-2-enedioate. 2-Oxohept-3-enedioate + H2O <=> 2,4-Dihydroxyhept-2-enedioate (R04132, EC 4.2.1.-). Catalysed by 2-oxo-hept-3-ene-1,7-dioate hydratase: hpaH.
  L-Ribulose 5-phosphate <=> L-Ribulose. ATP + L-Ribulose <=> ADP + L-Ribulose 5-phosphate (R02439, EC 2.7.1.16). Catalysed by L-ribulokinase: araB.
  Formaldehyde <=> Formate. Formaldehyde + NAD+ + H2O <=> Formate + NADH + H+ (R00604, EC 1.2.1.46). Catalysed by glutathione-independent formaldehyde dehydrogenase: fdhA (HMI60_06340).
  Dopamine <=> 3,4-Dihydroxyphenylacetaldehyde. Dopamine + H2O + Oxygen <=> 3,4-Dihydroxyphenylacetaldehyde + Ammonia + Hydrogen peroxide (R04300, EC 1.4.3.21). Catalysed by primary-amine oxidase: HMI60_17515, HMI60_20650.
  5-Oxoproline <=> L-Glutamate. ATP + 5-Oxoproline + 2 H2O <=> ADP + Orthophosphate + L-Glutamate (R00251, EC 3.5.2.9). Catalysed by 5-oxoprolinase (ATP-hydrolysing) subunit A: HMI60_00285, HMI60_05870, HMI60_18925.
  Propanoate <=> Propanoyl-CoA. ATP + Propanoate + CoA <=> AMP + Diphosphate + Propanoyl-CoA (R00925, EC 6.2.1.1). Catalysed by acetyl-CoA synthetase: HMI60_06470, acs.
  Propanoate <=> Propanoyl phosphate. ATP + Propanoate <=> ADP + Propanoyl phosphate (R01353, EC 2.7.2.1). Catalysed by acetate kinase: HMI60_02295.
  D-Tagatose 6-phosphate <=> D-Tagatose 1,6-bisphosphate. D-Tagatose 6-phosphate + ATP <=> D-Tagatose 1,6-bisphosphate + ADP (R03236, EC 2.7.1.11). Catalysed by ATP-dependent phosphofructokinase / diphosphate-dependent phosphofructokinase: HMI60_14435.
  D-Tagatose 1,6-bisphosphate <=> D-Glyceraldehyde 3-phosphate. D-Tagatose 1,6-bisphosphate <=> Glycerone phosphate + D-Glyceraldehyde 3-phosphate (R01069, EC 4.1.2.40). Catalysed by tagatose 1,6-diphosphate aldolase GatY/KbaY: HMI60_05425.
  myo-Inositol 4-phosphate <=> myo-Inositol. myo-Inositol 4-phosphate + H2O <=> myo-Inositol + Orthophosphate (R01186, EC 3.1.3.25). Catalysed by myo-inositol-1(or 4)-monophosphatase: HMI60_09000, HMI60_10955.
  Glycerone <=> Glycerone phosphate. Phosphoenolpyruvate + Glycerone <=> Pyruvate + Glycerone phosphate (R01012, EC 2.7.1.121). Catalysed by phosphoenolpyruvate---glycerone phosphotransferase subunit DhaK: dhaK (HMI60_05005); phosphoenolpyruvate---glycerone phosphotransferase subunit DhaL: dhaL (HMI60_05010); phosphoenolpyruvate---glycerone phosphotransferase subunit DhaM: dhaM (HMI60_05015).
  Agmatine <=> N-Carbamoylputrescine. Agmatine + H2O <=> N-Carbamoylputrescine + Ammonia (R01416, EC 3.5.3.12). Catalysed by agmatine deiminase: HMI60_08660.
  N-Carbamoylputrescine <=> Putrescine. N-Carbamoylputrescine + H2O <=> Putrescine + CO2 + Ammonia (R01152, EC 3.5.1.53). Catalysed by N-carbamoylputrescine amidase: HMI60_08665.
  Putrescine <=> 4-Aminobutyraldehyde. Putrescine + Oxygen + H2O <=> 4-Aminobutyraldehyde + Ammonia + Hydrogen peroxide (R01151, EC 1.4.3.10). Catalysed by putrescine oxidase: HMI60_00190.
  4-Aminobutyraldehyde <=> 4-Aminobutanoate. 4-Aminobutyraldehyde + NADP+ + H2O <=> 4-Aminobutanoate + NADPH + H+ (R01986, EC 1.2.1.3). Catalysed by aldehyde dehydrogenase (NAD+): HMI60_02545.
  4-Aminobutyraldehyde <=> 4-Aminobutanoate. 4-Aminobutyraldehyde + NAD+ + H2O <=> 4-Aminobutanoate + NADH + H+ (R02549, EC 1.2.1.3). Catalysed by aldehyde dehydrogenase (NAD+): HMI60_02545.
  N-Methylputrescine <=> 1-Methylpyrrolinium. N-Methylputrescine + Oxygen + H+ <=> 1-Methylpyrrolinium + Hydrogen peroxide + Ammonia (R04027, EC 1.4.3.21). Catalysed by primary-amine oxidase: HMI60_17515, HMI60_20650.
  3,4-Dihydroxymandelaldehyde <=> 3,4-Dihydroxyphenylethyleneglycol. 3,4-Dihydroxyphenylethyleneglycol + NAD+ <=> 3,4-Dihydroxymandelaldehyde + NADH + H+ (R04880, EC 1.1.1.1). Catalysed by alcohol dehydrogenase, propanol-preferring: adhP.
  Creatine <=> Sarcosine. Creatine + H2O <=> Sarcosine + Urea (R01566, EC 3.5.3.3). Catalysed by creatinase: HMI60_18525.
  Creatinine <=> N-Methylhydantoin. Creatinine + H2O <=> N-Methylhydantoin + Ammonia (R02922, EC 3.5.4.21). Catalysed by cytosine/creatinine deaminase: HMI60_09470.
  L-Glutamate 5-semialdehyde <=> L-Glutamate. L-Glutamate 5-semialdehyde + NAD+ + H2O <=> L-Glutamate + NADH + H+ (R00245, EC 1.2.1.88). Catalysed by RHH-type transcriptional regulator, proline utilization regulon repressor / proline dehydrogenase / delta 1-pyrroline-5-carboxylate dehydrogenase: HMI60_07140.
  Parapyruvate <=> Pyruvate. Parapyruvate <=> 2 Pyruvate (R00008, EC 4.1.3.17). Catalysed by 4-hydroxy-4-methyl-2-oxoglutarate aldolase: HMI60_18940.
  D-Galactose <=> D-Tagatose (R13545, EC 5.3.1.4). Catalysed by L-arabinose isomerase: araA.
  UDP-L-arabinose <=> UDP-L-arabinofuranose (R09009, EC 5.4.99.9). Catalysed by UDP-galactopyranose mutase: glf.
  Arabinan <=> L-Arabinose. Arabinan + H2O <=> Arabinan + L-Arabinose (R01762, EC 3.2.1.55). Catalysed by alpha-L-arabinofuranosidase: HMI60_05150, HMI60_07245.
  Lactose <=> alpha-D-Glucose + D-Galactose. Lactose + H2O <=> alpha-D-Glucose + D-Galactose (R01678, EC 3.2.1.23). Catalysed by beta-galactosidase: HMI60_14720.
  Raffinose <=> Sucrose. Raffinose + H2O <=> D-Galactose + Sucrose (R01103, EC 3.2.1.22). Catalysed by alpha-galactosidase: HMI60_16165.
  Raffinose <=> Melibiose. Raffinose + H2O <=> Melibiose + D-Fructose (R02410, EC 3.2.1.26). Catalysed by beta-fructofuranosidase: HMI60_01995, HMI60_08535, HMI60_15160.
  Melibiose <=> D-Glucose. Melibiose + H2O <=> D-Galactose + D-Glucose (R01101, EC 3.2.1.22). Catalysed by alpha-galactosidase: HMI60_16165.
  Stachyose <=> D-Gal alpha 1->6D-Gal alpha 1->6D-Glucose. Stachyose + H2O <=> D-Gal alpha 1->6D-Gal alpha 1->6D-Glucose + D-Fructose (R03635, EC 3.2.1.26). Catalysed by beta-fructofuranosidase: HMI60_01995, HMI60_08535, HMI60_15160.
  D-Gal alpha 1->6D-Gal alpha 1->6D-Glucose <=> D-Galactose. D-Gal alpha 1->6D-Gal alpha 1->6D-Glucose + H2O <=> D-Galactose + Melibiose (R05549, EC 3.2.1.22). Catalysed by alpha-galactosidase: HMI60_16165.
  Raffinose <=> Stachyose. Stachyose + H2O <=> Raffinose + D-Galactose (R03634, EC 3.2.1.22). Catalysed by alpha-galactosidase: HMI60_16165.
  sn-Glycerol 3-phosphate <=> Glycerol. sn-Glycerol 3-phosphate + H2O <=> Glycerol + Orthophosphate (R00841, EC 3.1.3.21). Catalysed by glycerol-1-phosphatase: HMI60_00880.
  sn-Glycerol 3-phosphate <=> Glycerone phosphate. sn-Glycerol 3-phosphate + NAD+ <=> Glycerone phosphate + NADH + H+ (R00842, EC 1.1.1.94). Catalysed by glycerol-3-phosphate dehydrogenase (NAD(P)+): HMI60_04845.
  sn-Glycerol 3-phosphate <=> Glycerone phosphate. sn-Glycerol 3-phosphate + NADP+ <=> Glycerone phosphate + NADPH + H+ (R00844, EC 1.1.1.94). Catalysed by glycerol-3-phosphate dehydrogenase (NAD(P)+): HMI60_04845.
